Glycolysis/gluconeogenesis in Parabacteroides sp D26
Subsystem of AGORA2 Parabacteroides sp D26, a genome-scale metabolic model of Parabacteroides sp D26, version 2.01. It holds 23 reactions and 35 genes.
Reactions are grouped by the subsystem they have in other AGORA2 strains.

1. Acetyl Coenzyme A Synthetase, EC 6.2.1.1
   Acetate + ATP + CoA => Acetyl-CoA + AMP + Diphosphate  (cytoplasm)

2. pyruvate dehydrogenase (dihydrolipoamide) reversible, EC 2.3.1.12
   S-Acetyldihydrolipoamide + CoA <=> Acetyl-CoA + dihydrolipoamide  (cytoplasm)
   Genes: HMPREF1000_RS15660

3. pyruvate dehydrogenase (dihydrolipoamide dehydrogenase), EC 1.8.1.4
   dihydrolipoamide + NAD+ => H+ + lipoamide + NADH  (cytoplasm)
   Genes: HMPREF1000_RS00905 or HMPREF1000_RS15670 or HMPREF1000_RS15445

4. Enolase, EC 4.2.1.11
   D-Glycerate 2-phosphate <=> H2O + Phosphoenolpyruvate  (cytoplasm)
   Genes: HMPREF1000_RS02575 or HMPREF1000_RS19545

5. Pyruvate Kinase, EC 2.7.1.40
   ADP + H+ + Phosphoenolpyruvate => ATP + Pyruvate  (cytoplasm)
   Genes: HMPREF1000_RS01930

6. Pyruvate,phosphate dikinase., EC 2.7.9.1
   ATP + phosphate + Pyruvate => AMP + H+ + Phosphoenolpyruvate + Diphosphate  (cytoplasm)
   Genes: HMPREF1000_RS04350

7. phosphoenolpyruvate synthase, EC 2.7.9.2
   ATP + H2O + Pyruvate => AMP + 2 H+ + Phosphoenolpyruvate + phosphate  (cytoplasm)
   Genes: HMPREF1000_RS14840

8. aldose 1-epimerase (glucose), reversible, EC 5.1.3.3
   beta D-glucose <=> D-glucose  (cytoplasm)
   Genes: HMPREF1000_RS10710 or HMPREF1000_RS14575

9. Hexokinase (D-Glucose:ATP), EC 2.7.1.1, 2.7.1.2
   ATP + D-glucose => ADP + D-Glucose 6-phosphate + H+  (cytoplasm)
   Genes: HMPREF1000_RS10880 or HMPREF1000_RS00090 or HMPREF1000_RS01880 or HMPREF1000_RS03730 or HMPREF1000_RS09120 or HMPREF1000_RS05400

10. alpha-D-Glucose 6-phosphate ketol-isomerase, EC 5.3.1.9
   D-Glucose 6-phosphate <=> beta-D-glucose 6-phosphate  (cytoplasm)
   Genes: HMPREF1000_RS12685 or HMPREF1000_RS01885

11. beta-D-Glucose 6-phosphate ketol-isomerase, EC 5.3.1.9
   beta-D-glucose 6-phosphate <=> D-Fructose 6-phosphate  (cytoplasm)
   Genes: HMPREF1000_RS12685 or HMPREF1000_RS01885

12. Phosphofructokinase, EC 2.7.1.11
   ATP + D-Fructose 6-phosphate => ADP + D-Fructose 1,6-bisphosphate + H+  (cytoplasm)
   Genes: HMPREF1000_RS18660 or HMPREF1000_RS03250 or HMPREF1000_RS14530

13. Fructose-Bisphosphate Aldolase, EC 4.1.2.13
   D-Fructose 1,6-bisphosphate <=> Dihydroxyacetone phosphate + Glyceraldehyde 3-phosphate  (cytoplasm)
   Genes: HMPREF1000_RS08665 or HMPREF1000_RS06630 or HMPREF1000_RS03270

14. Triose-Phosphate Isomerase, EC 5.3.1.1
   Dihydroxyacetone phosphate <=> Glyceraldehyde 3-phosphate  (cytoplasm)
   Genes: HMPREF1000_RS11355

15. Glyceraldehyde-3-Phosphate Dehydrogenase, EC 1.2.1.12, 1.2.1.59
   Glyceraldehyde 3-phosphate + NAD+ + phosphate <=> 3-Phospho-D-glyceroyl phosphate + H+ + NADH  (cytoplasm)
   Genes: HMPREF1000_RS13350

16. Phosphoglycerate Kinase, EC 2.7.2.3
   3-Phospho-D-glycerate + ATP <=> 3-Phospho-D-glyceroyl phosphate + ADP  (cytoplasm)
   Genes: HMPREF1000_RS15580

17. Fructose-Bisphosphatase, EC 3.1.3.11
   D-Fructose 1,6-bisphosphate + H2O => D-Fructose 6-phosphate + phosphate  (cytoplasm)
   Genes: HMPREF1000_RS14120

18. Glucose-6-Phosphate Isomerase, EC 5.3.1.9
   D-Glucose 6-phosphate <=> D-Fructose 6-phosphate  (cytoplasm)
   Genes: HMPREF1000_RS01885 or HMPREF1000_RS12685

19. phosphoglucomutase, EC 5.4.2.2
   beta D-Glucose 1-phosphate <=> beta-D-glucose 6-phosphate  (cytoplasm)
   Genes: HMPREF1000_RS12660

20. Phosphoglucomutase, EC 5.4.2.2, 5.4.2.5, 5.4.2.8
   D-Glucose 1-phosphate <=> D-Glucose 6-phosphate  (cytoplasm)
   Genes: HMPREF1000_RS07845

21. ATPD-glucose 6-phosphotransferase, EC 2.7.1.1
   ATP + beta D-glucose => ADP + beta-D-glucose 6-phosphate + H+  (cytoplasm)
   Genes: HMPREF1000_RS03730 or HMPREF1000_RS09120 or HMPREF1000_RS10880 or HMPREF1000_RS00090 or HMPREF1000_RS01880 or HMPREF1000_RS05400

22. Phosphofructokinase, EC 2.7.1.11
   ATP + D-Tagatose 6-phosphate => ADP + H+ + D-Tagatose 1,6-biphosphate  (cytoplasm)
   Genes: HMPREF1000_RS03250 or HMPREF1000_RS14530 or HMPREF1000_RS18660

23. Phosphoglycerate Mutase, EC 5.4.2.1, 5.4.2.11, 5.4.2.12
   D-Glycerate 2-phosphate <=> 3-Phospho-D-glycerate  (cytoplasm)
   Genes: HMPREF1000_RS20730 or HMPREF1000_RS11750 or HMPREF1000_RS03265 or HMPREF1000_RS11600